One subsystem of Lactobacillus reuteri strain CECT8605 (Tjmoutinho/Lactobacillus), a genome-scale metabolic model of Limosilactobacillus reuteri: 6 reactions and 3 genes.
The model file names no subsystems; reactions are grouped by the subsystem or pathway that their identifiers have in BiGG, VMH, KEGG or MetaCyc, so a group may be only a fragment of its pathway.

- H2O + Taurochenodeoxycholate <-> Taurine + Chenodiol in the cytosol. chenodeoxycholoyltaurine amidohydrolase (EC 3.5.1.24, 3.5.1.74), encoded by 1598_._288_._peg_._1386 or 1598_._288_._peg_._1531.
- H2O + Taurocholate <-> Taurine + Cholate in the cytosol. Taurocholate amidohydrolase (EC 3.5.1.24), encoded by 1598_._288_._peg_._1386 or 1598_._288_._peg_._1531.
- H2O + Glycocholate <-> Glycine + Cholate in the cytosol. Glycocholate amidohydrolase (EC 3.5.1.24), encoded by 1598_._288_._peg_._1386 or 1598_._288_._peg_._1531.
- H2O + Glycochenodeoxycholate <-> Glycine + Chenodiol in the cytosol. Glycochenodeoxycholate amidohydrolase (EC 3.5.1.24), encoded by 1598_._288_._peg_._1386 or 1598_._288_._peg_._1531.
- NAD + 3alpha,7alpha,12alpha,24-Tetrahydroxy-5beta-cholestanoyl-CoA <-> NADH + H+ + 3alpha,7alpha,12alpha-Trihydroxy-5beta-24-oxocholestanoyl-CoA in the cytosol. 3alpha,7alpha,12alpha,24-tetrahydroxy-5beta-cholestanoyl-CoA:NAD+ oxidoreductase (EC 1.1.1.35), encoded by 1598_._288_._peg_._137.
- NAD + 3alpha,7alpha,24-Trihydroxy-5beta-cholestanoyl-CoA <-> NADH + H+ + 3alpha,7alpha-Dihydroxy-5beta-24-oxocholestanoyl-CoA in the cytosol. 3alpha,7alpha,24-trihydroxy-5beta-cholestanoyl-CoA:NAD+ oxidoreductase (EC 1.1.1.35), encoded by 1598_._288_._peg_._137.

Subsystem: Primary bile acid biosynthesis